Organism: Mus musculus
Category: Metabolic
Propagated by homology from PW018930

Summary
A triglyceride (TG, triacylglycerol, TAG, or triacylglyceride) is an ester derived from glycerol and three fatty acids. Triglycerides are the main constituents of body fat in humans and other animals, as well as vegetable fat. They are also present in the blood to enable the bidirectional transference of adipose fat and blood glucose from the liver, and are a major component of human skin oils. (Wikipedia) De novo biosynthesis of triglycerides is also known as the phosphatidic acid pathway, and it is mainly associated with the liver and adipose tissue. All membrane-localized enzymes are coloured dark green in the image. First, dihydroxyacetone phosphate (or glycerone phosphate) from glycolysis is used by the cytosolic enzyme glycerol-3-phosphate dehydrogenase [NAD(+)] to synthesize sn-glycerol 3-phosphate. Second, the mitochondrial outer membrane enzyme glycerol-3-phosphate acyltransferase esterifies an acyl-group to the sn-1 position of sn-glycerol 3-phosphate to form 1-acyl-sn-glycerol 3-phosphate (lysophosphatidic acid or LPA). The next three steps are localized to the endoplasmic reticulum membrane. The enzyme 1-acyl-sn-glycerol-3-phosphate acyltransferase converts LPA into phosphatidic acid (1,2-diacyl-sn-glycerol 3-phosphate) by esterifying an acyl-group to the sn-2 position of the glycerol backbone. Next, magnesium-dependent phosphatidate phosphatase catalyzes the conversion of phosphatidic acid into diacylglycerol. Last, the enzyme diacylglycerol O-acyltransferase synthesizes triacylglycerol from diacylglycerol and a fatty acyl-CoA.

Proteins
Glycerol-3-phosphate dehydrogenase [NAD(+)], cytoplasmic (Gpd1, P13707)

Metabolites
Adrenoyl-CoA; Coenzyme A; DG(16:0/22:4(7Z,10Z,13Z,16Z)/0:0); Dihydroxyacetone phosphate; Glycerol 3-phosphate; Hydrogen Ion; LysoPA(16:0/0:0); Meadoyl-CoA; NAD; NADH; PA(16:0/22:4(7Z,10Z,13Z,16Z)); Phosphate; TG(16:0/22:4(7Z,10Z,13Z,16Z)/20:3(5Z,8Z,11Z)); Water

Reactions among these elements
1. Dihydroxyacetone phosphate + NADH => Glycerol 3-phosphate + NAD; enzyme: Glycerol-3-phosphate dehydrogenase [NAD(+)], cytoplasmic (Gpd1)
2. LysoPA(16:0/0:0) + Adrenoyl-CoA => Coenzyme A + PA(16:0/22:4(7Z,10Z,13Z,16Z)); enzyme: 1-Acyl-sn-glycerol-3-phosphate acyltransferase (Agpat2)
3. PA(16:0/22:4(7Z,10Z,13Z,16Z)) + Water => DG(16:0/22:4(7Z,10Z,13Z,16Z)/0:0) + Phosphate; enzyme: Phosphatidate phosphatase (Lpin1)
4. DG(16:0/22:4(7Z,10Z,13Z,16Z)/0:0) + Meadoyl-CoA => TG(16:0/22:4(7Z,10Z,13Z,16Z)/20:3(5Z,8Z,11Z)) + Coenzyme A; enzyme: Diacylglycerol O-acyltransferase

Pathway: De Novo Triacylglycerol Biosynthesis TG(16:0/22:4(7Z,10Z,13Z,16Z)/20:3(5Z,8Z,11Z)) (PW134541)